# Cardiolipin Biosynthesis CL(18:2(9Z,12Z)/22:5(7Z,10Z,13Z,16Z,19Z)/22:6(4Z,7Z,10Z,13Z,16Z,19Z)/14:0) (SMP0341457)

Organism: Mus musculus
Category: Metabolite Pathway / Metabolic

## Summary
Cardiolipin (CL) is an important component of the inner mitochondrial membrane where it constitutes about 20% of the total lipid composition. It is essential for the optimal function of numerous enzymes that are involved in mitochondrial energy metabolism (Wikipedia). Cardiolipin biosynthesis occurs mainly in the mitochondria, but there also exists an alternative synthesis route for CDP-diacylglycerol that takes place in the endoplasmic reticulum. This second route may supplement this pathway. All membrane-localized enzymes are coloured dark green in the image. First, dihydroxyacetone phosphate (or glycerone phosphate) from glycolysis is used by the cytosolic enzyme glycerol-3-phosphate dehydrogenase [NAD(+)] to synthesize sn-glycerol 3-phosphate. Second, the mitochondrial outer membrane enzyme glycerol-3-phosphate acyltransferase esterifies an acyl-group to the sn-1 position of sn-glycerol 3-phosphate to form 1-acyl-sn-glycerol 3-phosphate (lysophosphatidic acid or LPA). Third, the enzyme 1-acyl-sn-glycerol-3-phosphate acyltransferase converts LPA into phosphatidic acid (PA or 1,2-diacyl-sn-glycerol 3-phosphate) by esterifying an acyl-group to the sn-2 position of the glycerol backbone. PA is then transferred to the inner mitochondrial membrane to continue cardiolipin synthesis. Fourth, magnesium-dependent phosphatidate cytidylyltransferase catalyzes the conversion of PA into CDP-diacylglycerol. Fifth, CDP-diacylglycerol--glycerol-3-phosphate 3-phosphatidyltransferase synthesizes phosphatidylglycerophosphate (PGP). Sixth, phosphatidylglycerophosphatase and protein-tyrosine phosphatase dephosphorylates PGP to form phosphatidylglycerol (PG). Last, cardiolipin synthase catalyzes the synthesis of cardiolipin by transferring a phosphatidyl group from a second CDP-diacylglycerol to PG. It requires a divalent metal cation cofactor.

## References
PMID 3027100, PMID 3755721, PMID 3015943, PMID 1721057, PMID 16682971, PMID 16141072